One subsystem of AGORA2 Actinobacillus pleuropneumoniae serovar 3 str JL03, a genome-scale metabolic model of Actinobacillus pleuropneumoniae serovar 3 str JL03, version 2.01: 12 reactions and 16 genes.

reaction | equation | compartment | EC | gene rule | PMID
ADP:alpha-D-aldose-1-phosphate adenylyltransferase | ADP + beta-L-Aldose 1-phosphate <=> ADP-aldose + phosphate | cytosol | - | WP_012263413.1 | -
Alcohol Dehydrogenase (Methanol) | methanol + NAD+ <=> formaldehyde + H+ + NADH | cytosol | 1.1.1.244 | WP_012262786.1 | -
Amide hydrolase | Amide + H2O <=> R total + Ammonium | cytosol | - | APJL_RS05410 or WP_012263090.1 | -
cyclic 2,3-diphosphoglycerate synthase | 2,3-bisphosphonato-D-glycerate(5-) + ATP + H+ <=> ADP + Cyclic 2,3-bisphospho-D-glycerate + phosphate | cytosol | - | WP_005604392.1 or APJL_RS03965 | -
D-Glyceraldehyde 3-phosphate phosphatase | L-arginine + Glyceraldehyde 3-phosphate <=> H+ + L-N2-(2-Carboxyethyl)arginine + phosphate | cytosol | - | APJL_RS06445 or WP_012263167.1 | -
Carboxylic Acid Dissociation | CO2 + H2O <=> H+ + Bicarbonate | cytosol | 4.2.1.1 | APJL_RS05915 | -
Peptidylproline Cis-Trans-Isomerase | Peptidylproline-(Omega=0) <=> Peptidylproline-(Omega=180) | cytosol | 5.2.1.8 | WP_012262807.1 or WP_012263053.1 | -
alcohol:NAD+ oxidoreductase | 2-Hydroxymethylnaphthalene + NAD+ <=> 2-Naphthaldehyde + H+ + NADH | cytosol | - | APJL_RS10130 or APJL_RS05050 | -
alcohol:NAD+ oxidoreductase | 1-Hydroxymethylnaphthalene + NAD+ <=> 1-Naphthaldehyde + H+ + NADH | cytosol | - | APJL_RS10130 or APJL_RS05050 | -
primary_alcohol:NAD+ oxidoreductase | Primary alcohol + NAD+ <=> Aldehyde + H+ + NADH | cytosol | - | APJL_RS05050 or APJL_RS10130 | -
Peroxidase (Multiple Substrates) | Hydrogen peroxide + methanol => formaldehyde + 2 H2O | cytosol | 1.11.1.21, 1.11.1.6, 1.11.1.7 | (WP_011848509.1 or APJL_RS04935) or WP_012262910.1 | -
Secondary_alcohol:NAD+ oxidoreductase | Secondary alcohol + NAD+ <=> H+ + Ketone + NADH | cytosol | - | APJL_RS10130 or APJL_RS05050 | -

Subsystem: Miscellaneous